Exchange/demand reaction in Acinetobacter baumannii ABNIH16
Subsystem of AGORA2 Acinetobacter baumannii ABNIH16, a genome-scale metabolic model of Acinetobacter baumannii ABNIH16, version 2.01. It holds 156 reactions and 108 genes.

- ATP + H2O → ADP + H+ + phosphate in the cytosol. Demand for ATP, Cytosolic, no gene assigned.
- → DNA replication in the cytosol. DNA replication, encoded by ABNIH16_RS34575 and ABNIH16_RS34950 and ABNIH16_RS34955 and unknown gene and (ABNIH16_RS27395 or ABNIH16_RS30290 or ABNIH16_RS35835 or ABNIH16_RS30300) and unknown gene and ABNIH16_RS34940 and ABNIH16_RS34855 and ABNIH16_RS34455 and unknown gene and ABNIH16_RS22775 and ABNIH16_RS33235 and unknown gene and ABNIH16_RS34570 and ABNIH16_RS33245 and (ABNIH16_RS32395 or ABNIH16_RS32865) and unknown gene and (ABNIH16_RS35090 or ABNIH16_RS28240) and ABNIH16_RS33345 and ABNIH16_RS32770 and ABNIH16_RS25945 and ABNIH16_RS34620 and ABNIH16_RS22420.
- → Protein biosynthesis in the cytosol. Protein biosynthesis, encoded by ABNIH16_RS31930 and ABNIH16_RS21395 and ABNIH16_RS37585 and ABNIH16_RS21305 and ABNIH16_RS27905 and ABNIH16_RS21400 and ABNIH16_RS36130 and ABNIH16_RS37590 and ABNIH16_RS21405 and ABNIH16_RS26650 and ABNIH16_RS25385 and ABNIH16_RS21415 and ABNIH16_RS35500 and ABNIH16_RS21285 and ABNIH16_RS21620 and ABNIH16_RS36405 and ABNIH16_RS34165 and ABNIH16_RS21350 and unknown gene and ABNIH16_RS27935 and ABNIH16_RS21815 and ABNIH16_RS28970 and ABNIH16_RS24760 and ABNIH16_RS31410 and ABNIH16_RS28955 and ABNIH16_RS34105 and ABNIH16_RS28975 and ABNIH16_RS21300 and ABNIH16_RS31590 and ABNIH16_RS21325 and ABNIH16_RS21365 and ABNIH16_RS22820 and ABNIH16_RS27960 and ABNIH16_RS21375 and ABNIH16_RS21615 and ABNIH16_RS26470 and ABNIH16_RS25395 and ABNIH16_RS21390 and ABNIH16_RS34890 and ABNIH16_RS21330 and ABNIH16_RS25750 and ABNIH16_RS37655 and ABNIH16_RS31925 and ABNIH16_RS21345 and ABNIH16_RS21355 and ABNIH16_RS27910 and ABNIH16_RS22825 and ABNIH16_RS25150 and (ABNIH16_RS22520 or ABNIH16_RS23455) and ABNIH16_RS30565 and ABNIH16_RS31920 and ABNIH16_RS21310 and ABNIH16_RS21295 and ABNIH16_RS36400 and ABNIH16_RS28825 and ABNIH16_RS21370 and ABNIH16_RS27930 and ABNIH16_RS23780 and ABNIH16_RS21420 and ABNIH16_RS21360 and unknown gene and ABNIH16_RS29040 and ABNIH16_RS21335 and ABNIH16_RS22380 and ABNIH16_RS21385 and ABNIH16_RS34960 and ABNIH16_RS37580 and ABNIH16_RS38975 and ABNIH16_RS21340 and ABNIH16_RS27870 and ABNIH16_RS21830 and ABNIH16_RS21380 and ABNIH16_RS21410 and unknown gene and ABNIH16_RS21320 and ABNIH16_RS34550 and ABNIH16_RS25390.
- → RNA transcription in the cytosol. RNA transcription, encoded by ABNIH16_RS36910 and ABNIH16_RS28905 and unknown genes and ABNIH16_RS34965 and ABNIH16_RS21820 and ABNIH16_RS25230 and ABNIH16_RS37575 and ABNIH16_RS22265 and ABNIH16_RS37570 and ABNIH16_RS21290 and unknown gene and ABNIH16_RS22990.
Boundary reactions, cytosol, leaves the system: 4-Hydroxy-benzyl alcohol; 5-deoxyribose; 5-Methylthio-D-ribose; S-Adenosyl-4-methylthio-2-oxobutanoate; Sodium; Biotin; 5-Deoxyadenosine; [ThiS protein].
Boundary reactions, extracellular space, both ways: 2-Hydroxyphenylacetate; 4-Aminobutanoate; 4-hydroxyphenylacetate; 7-Aminoclonazepam; Malonate; L-cysteate(1-); Acetate; Acetoacetate; Acetaldehyde; N-acetyl-D-glucosamine; Adenine; Adenosylcobalamin; 2-Oxoglutarate; D-alanine; L-alanine; L-alanyl-L-aspartate; L-alanyl-L-glutamine; L-alanyl-L-glutamate; L-alanylglycine; L-alanyl-L-histidine; L-alanyl-L-leucine; L-alanyl-L-threonine; Allantoin; 7-Amino Nitrozepam; Arbutin; L-arginine; L-aspartate; (R)-3-hydroxybutyrate; Butyrate; butanesulfonate; calcium(2+); Cob(I)alamin; Cob(II)alamin; Cadmium; L-cysteinylglycine; Chloramphenicol; Choline; Citrate; Chloride; Carbon dioxide; Co2+; cytosine; Cu2+; Cyanate; Clonazepam; ethanesulfonate; Ethanol; Fe2+; Fe3+; Ferrichrome; D-Fructose; Fumarate; D-Galactonate; galactitol; D-Glucosamine; glycolaldehyde; D-glucose; L-glutamate; Glycine; Glycyl-L-asparagine; Glycyl-L-aspartate; glycine betaine; Gly-Cys; Glycyl-L-glutamine; Glycyl-L-glutamate; Glycylleucine; Glycyl-L-methionine; Glycylphenylalanine; Glycylproline; Glycyl-L-tyrosine; proton; Water; Hexadecanoate (n-C16:0); hexanesulfonate; Hg2+; L-histidine; Hypoxanthine; L-isoleucine; Isethionic acid; potassium; D-lactate; L-lactate; L-leucine; L-lysine; L-malate; Maltose; D-Mannose; methanol; D-Methionine; L-methionine; L-methionyl-L-alanine; L-methionine-R-sulfoxide; L-Methionine Sulfoxide; magnesium; Mn2+; D-Mannitol; 3-(n-Morpholino)Propanesulfonic Acid; Menaquinone 8; methanesulfonate; Sodium; Nicotinate; Nitrosochloramphenicol; Ammonium; Nitrite; Nitrate; Nitrazepam, Benzalin, Neozepam; O2; octadecanoate (n-C18:0); Ornithine; oxalate(2-); phenylacetate; Lead; L-phenylalanine; Protoheme; keto-phenylpyruvate; hydrogenphosphate; Pimelate; (R)-Pantothenate; Diphosphate; L-proline; Riboflavin; Salicin; D-glucitol; D-serine; L-serine; sulfate; Spermidine; Succinate; Sucrose; sulfoacetate; Taurine; Thiamin; Trehalose; L-tryptophan; thiosulfate(2-); tetradecanoate (n-C14:0); L-tyrosine; uracil; L-valine; Xanthine; Zinc.
Boundary reactions, cytosol, both ways: Produced biomass; Sulfur; Thiocarboxy-[ThiS protein].

Genes: ABNIH16_RS34575, ABNIH16_RS34950, ABNIH16_RS34955, ABNIH16_RS27395, ABNIH16_RS30290, ABNIH16_RS35835, ABNIH16_RS30300, ABNIH16_RS34940, ABNIH16_RS34855, ABNIH16_RS34455, ABNIH16_RS22775, ABNIH16_RS33235, ABNIH16_RS34570, ABNIH16_RS33245, ABNIH16_RS32395, ABNIH16_RS32865, ABNIH16_RS35090, ABNIH16_RS28240, ABNIH16_RS33345, ABNIH16_RS32770, ABNIH16_RS25945, ABNIH16_RS34620, ABNIH16_RS22420, ABNIH16_RS31930, ABNIH16_RS21395, ABNIH16_RS37585, ABNIH16_RS21305, ABNIH16_RS27905, ABNIH16_RS21400, ABNIH16_RS36130, ABNIH16_RS37590, ABNIH16_RS21405, ABNIH16_RS26650, ABNIH16_RS25385, ABNIH16_RS21415, ABNIH16_RS35500, ABNIH16_RS21285, ABNIH16_RS21620, ABNIH16_RS36405, ABNIH16_RS34165, ABNIH16_RS21350, ABNIH16_RS27935, ABNIH16_RS21815, ABNIH16_RS28970, ABNIH16_RS24760, ABNIH16_RS31410, ABNIH16_RS28955, ABNIH16_RS34105, ABNIH16_RS28975, ABNIH16_RS21300, ABNIH16_RS31590, ABNIH16_RS21325, ABNIH16_RS21365, ABNIH16_RS22820, ABNIH16_RS27960, ABNIH16_RS21375, ABNIH16_RS21615, ABNIH16_RS26470, ABNIH16_RS25395, ABNIH16_RS21390, ABNIH16_RS34890, ABNIH16_RS21330, ABNIH16_RS25750, ABNIH16_RS37655, ABNIH16_RS31925, ABNIH16_RS21345, ABNIH16_RS21355, ABNIH16_RS27910, ABNIH16_RS22825, ABNIH16_RS25150, ABNIH16_RS22520, ABNIH16_RS23455, ABNIH16_RS30565, ABNIH16_RS31920, ABNIH16_RS21310, ABNIH16_RS21295, ABNIH16_RS36400, ABNIH16_RS28825, ABNIH16_RS21370, ABNIH16_RS27930, ABNIH16_RS23780, ABNIH16_RS21420, ABNIH16_RS21360, ABNIH16_RS29040, ABNIH16_RS21335, ABNIH16_RS22380, ABNIH16_RS21385, ABNIH16_RS34960, ABNIH16_RS37580, ABNIH16_RS38975, ABNIH16_RS21340, ABNIH16_RS27870, ABNIH16_RS21830, ABNIH16_RS21380, ABNIH16_RS21410, ABNIH16_RS21320, ABNIH16_RS34550, ABNIH16_RS25390, ABNIH16_RS36910, ABNIH16_RS28905, ABNIH16_RS34965, ABNIH16_RS21820, ABNIH16_RS25230, ABNIH16_RS37575, ABNIH16_RS22265, ABNIH16_RS37570, ABNIH16_RS21290, ABNIH16_RS22990